Folate metabolism in Enterococcus faecalis ERV65
Subsystem of AGORA2 Enterococcus faecalis ERV65, a genome-scale metabolic model of Enterococcus faecalis ERV65, version 2.01. It holds 27 reactions and 30 genes.

1. 4-amino-4-deoxychorismate synthase (ADCS), EC 2.6.1.85
   chorismate + L-glutamine => 4-amino-4-deoxychorismate + L-glutamate  (cytosol)

2. 4-aminobenzoate synthase (ADCL), EC 4.1.3.38
   4-amino-4-deoxychorismate => 4-Aminobenzoate + H+ + Pyruvate  (cytosol)
   Genes: WP_002415850.1

3. dihydropteroate synthase (DHPS), EC 2.5.1.15
   2-Amino-4-hydroxy-6-hydroxymethyl-7,8-dihydropteridine + 4-Aminobenzoate => Dihydropteroate + H2O  (cytosol)
   Genes: (HMPREF1337_RS14430 or WP_002418388.1) or WP_002379447.1

4. dihydrofolate synthase (DHFS), EC 6.3.2.12
   ATP + Dihydropteroate + L-glutamate => ADP + 7,8-Dihydrofolate + H+ + phosphate  (cytosol)
   Genes: 1134794.3.1116_11_19.peg

5. dihydrofolate reductase (DHFOR2), EC 1.5.1.3
   7,8-Dihydrofolate + NADP+ <=> Folate + NADPH  (cytosol)
   Genes: HMPREF1337_RS10585 or WP_002360302.1 or WP_002383908.1

6. Dihydrofolate Reductase (DHFR), EC 1.5.1.3
   7,8-Dihydrofolate + H+ + NADPH <=> NADP+ + 5,6,7,8-Tetrahydrofolate  (cytosol)
   Genes: 1134794.3.1333_12.peg or 1134794.3.2225_12.peg

7. 5-Formyltetrahydrofolate:L-glutamate N-formiminotransferase (5MTHFGLUNFT)
   5-formyltetrahydrofolate(2-) + L-glutamate <=> H+ + N-Formyl-L-glutamate + 5,6,7,8-Tetrahydrofolate  (cytosol)
   Genes: HMPREF1337_RS13855 or WP_002383238.1

8. TetrahydrofolateL-glutamate gamma-ligase (ADP-forming) (FPGS_tm), EC 6.3.2.17
   ATP + L-glutamate + 5,6,7,8-Tetrahydrofolate => ADP + H+ + phosphate + Tetrahydrofolyl-[Glu](2)  (cytosol)
   Genes: 1134794.3.1116_11_19.peg

9. Formate-Tetrahydrofolate Ligase (FTHFL), EC 6.3.2.17
   ATP + Formate + 5,6,7,8-Tetrahydrofolate => 10-Formyltetrahydrofolate + ADP + phosphate  (cytosol)
   Genes: HMPREF1337_RS11285 or WP_002382386.1

10. Folylpolyglutamate Synthetase (10Fthf) (FPGS7), EC 6.3.2.17
   10-Formyltetrahydrofolate + ATP + 4 L-glutamate => 10-formyltetrahydrofolate-[Glu](5) + ADP + 3 H2O + H+ + phosphate  (cytosol)
   Genes: HMPREF1337_RS09465 and HMPREF1337_RS09465

11. Methenyltetrahydrofolate Cyclohydrolase (MTHFC), EC 3.5.4.9
   H2O + 5,10-Methenyltetrahydrofolate <=> 10-Formyltetrahydrofolate + H+  (cytosol)
   Genes: (HMPREF1337_RS11285 or WP_002382386.1) or (HMPREF1337_RS17425 and HMPREF1337_RS17425)

12. Glutamate formiminotransferase (EC 2.1.2.5) @ Glutamate formyltransferase (GLUFORT)
   5-Formiminotetrahydrofolate + L-glutamate <=> N-Formimidoyl-L-glutamate + H+ + 5,6,7,8-Tetrahydrofolate  (cytosol)
   Genes: WP_002383238.1 or HMPREF1337_RS13855

13. Glycine Cleavage System (GLYCL), EC 2.1.2.10
   Glycine + NAD+ + 5,6,7,8-Tetrahydrofolate => CO2 + 5,10-Methylenetetrahydrofolate + NADH + Ammonium  (cytosol)
   Genes: WP_002369276.1 or HMPREF1337_RS11540

14. methylenetetrahydrofolate reductase NADPH2 (METFR), EC 1.5.1.20
   5-Methyltetrahydrofolate + NADP+ <=> 2 H+ + 5,10-Methylenetetrahydrofolate + NADPH  (cytosol)

15. Methylenetetrahydrofolate Dehydrogenase (NADP) (MTHFD), EC 1.5.1.5
   5,10-Methylenetetrahydrofolate + NADP+ <=> 5,10-Methenyltetrahydrofolate + NADPH  (cytosol)
   Genes: HMPREF1337_RS17425 and HMPREF1337_RS17425

16. aminomethyltransferase (FOMETR)
   5-formyltetrahydrofolate(2-) + H+ <=> H2O + 5,10-Methenyltetrahydrofolate  (cytosol)
   Genes: WP_002369276.1 or HMPREF1337_RS11540

17. rxn03005 (THFHL)
   N2-Formyl-N1-(5-phospho-D-ribosyl)glycinamide + 2 H+ + 5,6,7,8-Tetrahydrofolate <=> N1-(5-Phospho-D-ribosyl)glycinamide + H2O + 5,10-Methenyltetrahydrofolate  (cytosol)
   Genes: WP_002369276.1 or HMPREF1337_RS11540

18. dihydropteroate synthase (FOLD3), EC 2.5.1.15
   2-Amino-4-hydroxy-6-hydroxymethyl-7,8-dihydropteridine diphosphate + 4-Aminobenzoate => Dihydropteroate + Diphosphate  (cytosol)
   Genes: 1134794.3.2103.peg

19. alkaline phosphatase (Dihydroneopterin) (AKP1), EC 3.1.3.1
   7,8-dihydroneopterin 3-triphosphate(4-) + 3 H2O => Dihydroneopterin + 2 H+ + 3 phosphate  (cytosol)
   Genes: WP_010715449.1 or WP_002361977.1 or HMPREF1337_RS09345

20. dihydroneopterin aldolase (DHNPA), EC 4.1.2.25
   Dihydroneopterin => 2-Amino-4-hydroxy-6-hydroxymethyl-7,8-dihydropteridine + glycolaldehyde  (cytosol)
   Genes: 1134794.3.2107_7.peg

21. 2-amino-4-hydroxy-6-hydroxymethyldihydropteridine diphosphokinase (HPPK), EC 2.7.6.3
   2-Amino-4-hydroxy-6-hydroxymethyl-7,8-dihydropteridine + ATP => 2-Amino-4-hydroxy-6-hydroxymethyl-7,8-dihydropteridine diphosphate + AMP + H+  (cytosol)
   Genes: 1134794.3.2106.peg

22. Meso-diaminopimelate D-dehydrogenase (DAPMDH), EC 1.4.1.16
   meso-2,6-Diaminoheptanedioate + H2O + NADP+ <=> H+ + L-2-Amino-6-oxopimelate + NADPH + Ammonium  (cytosol)
   Genes: 1134794.3.233.peg

23. 5-Formethyltetrahydrofolate Cyclo-Ligase (FTHFCL), EC 6.3.3.2
   5-formyltetrahydrofolate(2-) + ATP => ADP + 5,10-Methenyltetrahydrofolate + phosphate  (cytosol)
   Genes: HMPREF1337_RS09240 or WP_002382474.1

24. GTP 7, 8-8, 9-Dihydrolase (r0120), EC 3.5.4.16
   GTP + H2O => Formamidopyrimidine nucleoside triphosphate  (cytosol)
   Genes: HMPREF1337_RS14440 or (HMPREF1337_RS16325 or WP_002382191.1)

25. Formamidopyrimidine Nucleoside Triphosphate 7, 8-8, 9-Dihydrolase (r0775), EC 3.5.4.16
   Formamidopyrimidine nucleoside triphosphate + H2O => 2,5-Diaminopyrimidine nucleoside triphosphate + Formate + H+  (cytosol)
   Genes: HMPREF1337_RS14440 or (WP_002382191.1 or HMPREF1337_RS16325)

26. GTP 7, 8-8, 9-Dihydrolase (r0777), EC 3.5.4.16
   2,5-Diaminopyrimidine nucleoside triphosphate => 2,5-Diamino-6-(5-triphosphoryl-3,4-trihydroxy-2-oxopentyl)- amino-4-oxopyrimidine  (cytosol)
   Genes: HMPREF1337_RS14440 or (WP_002382191.1 or HMPREF1337_RS16325)

27. 2-Amino-4-Hydroxy-6- (Erythro-1, 2, 3-Trihydroxypropyl) Dihydropteridine Triphosphate 7, 8-8, 9-Dihydrolase (r0708), EC 3.5.4.16
   7,8-dihydroneopterin 3-triphosphate(4-) + H2O => 2,5-Diamino-6-(5-triphosphoryl-3,4-trihydroxy-2-oxopentyl)- amino-4-oxopyrimidine  (cytosol)
   Genes: HMPREF1337_RS14440 or (WP_002382191.1 or HMPREF1337_RS16325)